Propanoate metabolism in Comamonas kerstersii (metagenomic species pangenome msp_1205)
Subsystem of Gut microbiome atlas model msp_1205, a genome-scale metabolic model of Comamonas kerstersii (metagenomic species pangenome msp_1205). It holds 14 reactions.
The model file names no subsystems; reactions are grouped by the subsystem or pathway that their identifiers have in BiGG, VMH, KEGG or MetaCyc, so a group may be only a fragment of its pathway.

- Methylisocitrate → Pyruvate + Succinate in the cytosol. (2S,3R)-3-Hydroxybutane-1,2,3-tricarboxylate pyruvate-lyase (EC 4.1.3.30), no gene assigned.
- NADP + CoA + 3-Oxopropanoate → NADPH + H+ + Malonyl-CoA in the cytosol. 3-Oxopropanoate:NADP+ oxidoreductase (decarboxylating, (EC 1.2.1.18), no gene assigned.
- H+ + D-methylmalonyl-CoA → CO2 + Propionyl-CoA in the cytosol. (S)-2-Methyl-3-oxopropanoyl-CoA carboxy-lyase (EC 4.1.1.41), no gene assigned.
- Phosphate + H+ + Propionyl-CoA ⇌ CoA + Propionyl phosphate in the cytosol. acetyl-CoA:phosphate acetyltransferase (EC 2.3.1.8), no gene assigned.
- ADP + Propionyl phosphate → ATP + H+ + Propionate in the cytosol. ATP:acetate phosphotransferase (EC 2.7.2.1, 2.7.2.15), no gene assigned.
- H2O + Oxaloacetate + Propionyl-CoA → CoA + H+ + 2-Methylcitrate in the cytosol. 2-Methylcitrate oxaloacetate-lyase (EC 2.3.3.5, 4.1.3.31), no gene assigned.
- Propionyl-CoA + Electron-transferring flavoprotein ⇌ Acrylyl-CoA + Reduced electron-transferring flavoprotein in the cytosol. Propanoyl-CoA:(acceptor) 2,3-oxidoreductase (EC 1.3.99.3), no gene assigned.
- CoA + Propionyladenylate → AMP + Propionyl-CoA in the cytosol. Propinol adenylate:CoA ligase (AMP-forming) (EC 6.2.1.1, 6.2.1.17), no gene assigned.
- Glycerone-phosphate → Phosphate + H+ + 2-Oxopropanal in the cytosol. Glycerone-phosphate phospho-lyase (EC 4.2.3.3), no gene assigned.
- PPi + Propionyladenylate → ATP + H+ + Propionate in the cytosol. Propanoate:CoA ligase (AMP-forming) (EC 6.2.1.1, 6.2.1.17), no gene assigned.
- Acetate + Acetoacetyl-CoA ⇌ Acetyl-CoA + Acetoacetate in the cytosol. Acetoacetyl-CoA:acetate CoA-transferase (EC 2.8.3.8), no gene assigned.
- NAD + CoA + 3-Oxo-2-methylpropanoate → NADH + H+ + L-methylmalonyl-CoA in the cytosol. 3-Oxopropanoate:NAD+ oxidoreductase (decarboxylating, (EC 1.2.1.18), no gene assigned.
- Methylisocitrate ⇌ H2O + cis-2-Methylaconitate in the cytosol. (2S,3R)-3-Hydroxybutane-1,2,3-tricarboxylate hydro-lyase (EC 4.2.1.99), no gene assigned.
- CoA + 2-Oxobutyrate → Formate + Propionyl-CoA in the cytosol. Acetyl-CoA:formate C-acetyltransferase (EC 2.3.1.54), no gene assigned.